Pathway: Selenocompound metabolism - Streptococcus pyogenes Alab49 (serotype M53)
KEGG pathway stz00450
Organism: Streptococcus pyogenes Alab49 (serotype M53) (Prokaryotes > Bacteria > Bacilli > Streptococcus)
The steps and any description are KEGG's general ones. This genome's genes are matched to them by orthology.
Class: Metabolism > Metabolism of other amino acids

Reactions:
- L-Selenocysteine => L-Alanine + Hydrogen selenide. L-Selenocysteine + Reduced acceptor <=> Hydrogen selenide + L-Alanine + Acceptor (R03599, EC 4.4.1.16). Catalysed by cysteine desulfurase / selenocysteine lyase: sufS (SPYALAB49_000277).
- L-Selenocystathionine => Selenohomocysteine. L-Selenocystathionine + H2O <=> Selenohomocysteine + Ammonia + Pyruvate (R04941, EC 4.4.1.13). Catalysed by cysteine-S-conjugate beta-lyase: metC (SPYALAB49_000183).
- L-Selenomethionine => Selenomethionyl-tRNA(Met). ATP + L-Selenomethionine + tRNA(Met) <=> AMP + Diphosphate + Selenomethionyl-tRNA(Met) (R04773, EC 6.1.1.10). Catalysed by methionyl-tRNA synthetase: SPYALAB49_000376.
- Selenite => Hydrogen selenide. Hydrogen selenide + 3 NADP+ + 3 H2O <=> Selenite + 3 NADPH + 5 H+ (R03596, EC 1.8.1.9). Catalysed by thioredoxin reductase (NADPH): trxB (SPYALAB49_001402).
- Methylselenic acid => Methaneselenol. 2 NADPH + 2 H+ + Methylselenic acid <=> 2 NADP+ + 2 H2O + Methaneselenol (R09372, EC 1.8.1.9). Catalysed by thioredoxin reductase (NADPH): trxB.
